Amino sugar and nucleotide sugar metabolism in an organism or community that the file does not name
Subsystem of 2015_04_27_model (marichards/methanococcus), a genome-scale metabolic model of an organism or community that the file does not name. It holds 6 reactions and 5 genes.
The model file names no subsystems; reactions are grouped by the subsystem or pathway that their identifiers have in BiGG, VMH, KEGG or MetaCyc, so a group may be only a fragment of its pathway.

reaction | equation | compartment | EC | gene rule | PMID
rxn03638_c0: Acetyl-CoA:D-glucosamine-1-phosphate N-acetyltransferase | D-Glucosamine1-phosphate + Acetyl-CoA -> H + N-Acetyl-D-glucosamine1-phosphate + CoA | cytosol | 2.3.1.157, 2.3.1.4 | mmp1076 and mmp1076 | -
rxn00293_c0: UTP:N-acetyl-alpha-D-glucosamine-1-phosphate uridylyltransferase | N-Acetyl-D-glucosamine1-phosphate + UTP <-> PPi + UDP-N-acetylglucosamine | cytosol | 2.7.7.23 | mmp1076 and mmp1076 | -
rxn00295_c0: UDP-N-acetyl-D-glucosamine 4-epimerase | UDP-N-acetylglucosamine <-> UDP-N-acetyl-D-galactosamine | cytosol | 5.1.3.7 | mmp1090 | -
rxn00292_c0: UDP-N-acetyl-D-glucosamine 2-epimerase | H2O + UDP-N-acetylglucosamine -> UDP + N-Acetyl-D-mannosamine | cytosol | 5.1.3.14 | mmp0705 or mmp0357 | -
rxn00297_c0: UDP-N-acetyl-D-glucosamine 2-epimerase | UDP-N-acetylglucosamine <-> UDP-N-acetyl-D-mannosamine | cytosol | 5.1.3.14 | mmp0705 or mmp0357 | -
rxn01485_c0: D-Glucosamine 1-phosphate 1,6-phosphomutase | D-Glucosamine1-phosphate <-> D-Glucosamine_phosphate | cytosol | 5.4.2.10, 5.4.2.2 | mmp1077 | -

Genes: mmp1076, mmp1090, mmp1077, mmp0705, mmp0357